One subsystem of SRR9275155.asm1 (Gibbons-Lab/2021_microbiome_course_data), a genome-scale metabolic model of an organism or community that the file does not name: 9 reactions and 5 genes.
The model file names no subsystems; reactions are grouped by the subsystem or pathway that their identifiers have in BiGG, VMH, KEGG or MetaCyc, so a group may be only a fragment of its pathway.

reaction | equation | compartment | EC | gene rule | PMID
3-hydroxyacyl-CoA dehydratase (3-hydroxyisobutyryl-CoA) (mitochondria) | 2-Methylprop-2-enoyl-CoA + H2O => (S)-3-Hydroxyisobutyryl-CoA | cytosol | 4.2.1.17 | k141_123_68 | -
2 Methylprop 2 enoyl CoA  2 Methylbut 2 enoyl CoA | Trans-2-Methylbut-2-enoyl-CoA + H2O => (S)-3-Hydroxy-2-methylbutyryl-CoA | cytosol | 4.2.1.17 | k141_123_68 | -
3 hydroxyacyl CoA dehydrogenase  2 Methylacetoacetyl CoA | (S)-3-Hydroxy-2-methylbutyryl-CoA + Nicotinamide adenine dinucleotide <=> 2-Methyl-3-acetoacetyl-CoA + H+ + Nicotinamide adenine dinucleotide - reduced | cytosol | 1.1.1.178, 1.1.1.35 | k141_50_35 | -
2-Methylacetyl-CoA thiolase | 2-Methyl-3-acetoacetyl-CoA + Coenzyme A => Acetyl-CoA + Propanoyl-CoA | cytosol | 2.3.1.16, 2.3.1.9 | - | -
Methylcrotonoyl-CoA carboxylase | 3-Methylbut-2-enoyl-CoA + ATP + Bicarbonate => 3-Methylglutaconyl-CoA + ADP + H+ + Phosphate | cytosol | 6.4.1.4 | k141_146_2 | -
Methylglutaconyl-CoA hydratase | 3-Methylglutaconyl-CoA + H2O <=> Hydroxymethylglutaryl CoA | cytosol | 4.2.1.18 | - | -
2-oxoisovalerate dehydrogenase (acylating; 4-methyl-2-oxopentaoate) | 4-Methyl-2-oxopentanoate + Coenzyme A + Nicotinamide adenine dinucleotide <=> CO2 + Isovaleryl-CoA + Nicotinamide adenine dinucleotide - reduced | cytosol | 1.2.1.25 | k141_47_66 or (k141_47_66 and k141_50_16) | -
2-oxoisovalerate dehydrogenase (acylating; 3-methyl-2-oxobutanoate) | 3-Methyl-2-oxobutanoate + Coenzyme A + Nicotinamide adenine dinucleotide => CO2 + Isobutyryl-CoA + Nicotinamide adenine dinucleotide - reduced | cytosol | 1.2.1.25 | k141_47_66 or (k141_47_66 and k141_50_16) | -
2-oxoisovalerate dehydrogenase (acylating; 3-methyl-2-oxopentanoate) | (S)-3-Methyl-2-oxopentanoate + Coenzyme A + Nicotinamide adenine dinucleotide => 2-Methylbutanoyl-CoA + CO2 + Nicotinamide adenine dinucleotide - reduced | cytosol | 1.2.1.25 | k141_47_66 or (k141_47_66 and k141_50_16) | -

Subsystem: Valine, leucine and isoleucine degradation